Lactobacillus plantarum strain K36 (Tjmoutinho/Lactobacillus): Retinol metabolism
Organism: Lactiplantibacillus plantarum
4 reactions and 6 genes.
The model file names no subsystems; reactions are grouped by the subsystem or pathway that their identifiers have in BiGG, VMH, KEGG or MetaCyc, so a group may be only a fragment of its pathway.

- Palmitoyl-CoA + Retinol <=> CoA + Retinol palmitate in the cytosol. Palmitoyl-CoA:retinol O-acyltransferase (EC 2.3.1.76), encoded by 1590_._350_._peg_._794.
- Retinol + Acyl-CoA <=> CoA + H+ + Retinyl ester in the cytosol. Acyl-CoA:retinol O-acyltransferase (EC 2.3.1.76), encoded by 1590_._350_._peg_._794.
- NAD + Retinol <=> NADH + H+ + Retinal in the cytosol. Retinol:NAD+ oxidoreductase (EC 1.1.1.1, 1.1.1.105), encoded by 1590_._350_._peg_._1392 or 1590_._350_._peg_._1669 or 1590_._350_._peg_._1826 or 1590_._350_._peg_._358 or 1590_._350_._peg_._57.
- Palmitoyl-CoA + 11-cis-Retinol <=> CoA + 11-cis-Retinyl palmitate in the cytosol. Palmitoyl-CoA:retinol O-acyltransferase (EC 2.3.1.76), encoded by 1590_._350_._peg_._794.